One subsystem of Path2Models BMID000000141919, a genome-scale metabolic model of Ralstonia pickettii (strain 12J): 25 reactions and 53 genes.
The model assigns no subsystems; reactions are grouped by the KEGG pathway of their KEGG reaction, so a group may be only a fragment of its pathway. Arrows are two-way because the pipeline did not curate directions.

reaction | equation | compartment | EC | gene rule | PMID
10-Formyltetrahydrofolate:L-methionyl-tRNA N-formyltransferase | (6S)-5,6,7,8-tetrahydrofolate + N-formylmethionyl-tRNA(fMet) <=> 10-formyltetrahydrofolate(2-) + Met-tRNA(Met) | intracellular | 2.1.2.9 | Rpic_1195 or Rpic_3677 | -
L-Methionine:tRNAMet ligase (AMP-forming) | H(+) + diphosphate(3-) + AMP + Met-tRNA(Met) <=> ATP + L-methionine zwitterion + tRNA(Met) | intracellular | 6.1.1.10 | Rpic_2594 or MetaCyc_GH94_2631_MONOMER | -
L-Cysteine:tRNA(Cys) ligase (AMP-forming) | H(+) + ATP + L-cysteine zwitterion + tRNA(Cys) <=> diphosphate(3-) + AMP + L-cysteinyl-tRNA(Cys) | intracellular | 6.1.1.16 | Rpic_1008 or Rpic_2446 or MetaCyc_GH94_1020_MONOMER | -
L-glutamate:tRNA(Glu) ligase (AMP-forming) | ATP + L-glutamate + tRNA(Glu) <=> diphosphate(3-) + AMP + L-glutamyl-tRNA(Glu) | intracellular | 6.1.1.17, 6.1.1.24 | Rpic_1022 or MetaCyc_GH94_1035_MONOMER or MetaCyc_GH94_2444_MONOMER | -
Glu-tRNA(Gln):L-glutamine amido-ligase(ADP-forming) | H2O + ATP + L-glutamine zwitterion + L-glutamyl-tRNA(Glu) <=> 2 H(+) + ADP + L-glutamate + Gln-tRNA(Gln) + phosphate | intracellular | 6.3.5.7 | Rpic_0511 or Rpic_3691 or Rpic_3692 or Rpic_3695 or MetaCyc_GH94_3749_MONOMER or MetaCyc_GH94_3750_MONOMER or MetaCyc_GH94_3753_MONOMER | -
L-Glutamine:tRNA(Gln) ligase (AMP-forming) | H(+) + diphosphate(3-) + AMP + Gln-tRNA(Gln) <=> ATP + L-glutamine zwitterion + tRNA(Gln) | intracellular | 6.1.1.18 | Rpic_0737 or MetaCyc_GH94_741_MONOMER | -
Asp-tRNA(Asn):L-glutamine amido-ligase (ADP-forming) | H2O + ATP + L-glutamine zwitterion + L-aspartyl-tRNA(Asn) <=> 2 H(+) + ADP + L-glutamate + Asn-tRNA(Asn) + phosphate | intracellular | 6.3.5.6 | Rpic_0511 or Rpic_3691 or Rpic_3692 or Rpic_3695 | -
L-Asparagine:tRNA(Asn) ligase (AMP-forming) | H(+) + diphosphate(3-) + AMP + Asn-tRNA(Asn) <=> L-asparagine zwitterion + ATP + tRNA(Asn) | intracellular | 6.1.1.22 | - | -
L-Glutamate:tRNA(Gln) ligase (AMP-forming) | H(+) + ATP + tRNA(Gln) + L-glutamate <=> diphosphate(3-) + AMP + L-glutamyl-tRNA(Glu) | intracellular | 6.1.1.24 | MetaCyc_GH94_1035_MONOMER | -
L-Isoleucine:tRNA(Ile) ligase (AMP-forming) | H(+) + diphosphate(3-) + AMP + L-isoleucyl-tRNA(Ile) <=> L-isoleucine zwitterion + ATP + tRNA(Ile) | intracellular | 6.1.1.5 | Rpic_2726 or MetaCyc_GH94_2765_MONOMER | -
L-Histidine:tRNA(His) ligase (AMP-forming) | H(+) + diphosphate(3-) + AMP + L-histidyl-tRNA(His) <=> L-histidine zwitterion + ATP + tRNA(His) | intracellular | 6.1.1.21 | Rpic_1060 or MetaCyc_GH94_1077_MONOMER | -
L-Phenylalanine:tRNA(Ala) ligase (AMP-forming) | H(+) + diphosphate(3-) + AMP + L-phenylalanyl-tRNA(Phe) <=> ATP + tRNA(Phe) + L-phenylalanine | intracellular | 6.1.1.20 | Rpic_1972 or Rpic_1973 or MetaCyc_GH94_1998_MONOMER or MetaCyc_GH94_1997_MONOMER | -
L-Arginine:tRNA(Arg) ligase (AMP-forming) | 2 H(+) + diphosphate(3-) + AMP + Arg-tRNA(Arg) <=> ATP + L-argininium(1+) + tRNA(Arg) | intracellular | 6.1.1.19 | Rpic_0137 or MetaCyc_GH94_136_MONOMER | -
glycine:tRNA(Gly) ligase (AMP-forming) | H(+) + diphosphate(3-) + AMP + glycyl-tRNA(Gly) <=> glycine + ATP + tRNA(Gly) | intracellular | 6.1.1.14 | Rpic_0400 or Rpic_0402 or MetaCyc_GH94_401_MONOMER or MetaCyc_GH94_403_MONOMER | -
L-Aspartate:tRNA(Asp) ligase (AMP-forming) | ATP + L-aspartate(1-) + tRNA(Asp) <=> diphosphate(3-) + AMP + L-aspartyl-tRNA(Asn) | intracellular | 6.1.1.12, 6.1.1.23 | Rpic_0341 or MetaCyc_GH94_341_MONOMER | -
L-Serine:tRNA(Ser) ligase (AMP-forming) | H(+) + diphosphate(3-) + AMP + L-seryl-tRNA(Ser) <=> ATP + L-serine + tRNA(Ser) | intracellular | 6.1.1.11 | Rpic_2551 or MetaCyc_GH94_2588_MONOMER | -
L-serine:tRNASec ligase (AMP-forming) | H(+) + ATP + L-serine + tRNA(Sec) <=> diphosphate(3-) + AMP + L-seryl-tRNA(Sec) | intracellular | 6.1.1.11 | Rpic_2551 or MetaCyc_GH94_2588_MONOMER | -
L-Valine:tRNAVal ligase (AMP-forming) | H(+) + diphosphate(3-) + AMP + L-valyl-tRNA(Val) <=> L-valine zwitterion + ATP + tRNA(Val) | intracellular | 6.1.1.9 | Rpic_2441 or MetaCyc_GH94_2478_MONOMER | -
L-Alanine:tRNA(Ala) ligase (AMP-forming) | H(+) + diphosphate(3-) + AMP + Ala-tRNA(Ala) <=> ATP + L-alanine zwitterion + tRNA(Ala) | intracellular | 6.1.1.7 | Rpic_0744 or MetaCyc_GH94_748_MONOMER | -
L-Lysine:tRNALys ligase (AMP-forming) | H(+) + ATP + L-lysinium(1+) + MNXM95609 <=> diphosphate(3-) + AMP + L-lysyl-tRNA(Lys) | intracellular | 6.1.1.6 | Rpic_0893 or MetaCyc_GH94_899_MONOMER | -
L-Leucine:tRNA(Leu) ligase (AMP-forming) | H(+) + diphosphate(3-) + AMP + Leu-tRNA(Leu) <=> L-leucine zwitterion + ATP + tRNA(Leu) | intracellular | 6.1.1.4 | Rpic_2983 or MetaCyc_GH94_3022_MONOMER | -
L-Threonine:tRNA(Thr) ligase (AMP-forming) | H(+) + diphosphate(3-) + AMP + L-threonyl-tRNA(Thr) <=> L-threonine zwitterion + ATP + tRNA(Thr) | intracellular | 6.1.1.3 | Rpic_1977 or MetaCyc_GH94_2002_MONOMER | -
L-Tryptophan -tRNA(Trp) ligase (AMP-forming) | H(+) + diphosphate(3-) + AMP + L-tryptophyl-tRNA(Trp) <=> ATP + tRNA(Trp) + L-tryptophan zwitterion | intracellular | 6.1.1.2 | Rpic_0985 or MetaCyc_GH94_997_MONOMER | -
L-Tyrosine:tRNA(Tyr) ligase (AMP-forming) | H(+) + diphosphate(3-) + AMP + L-tyrosyl-tRNA(Tyr) <=> ATP + L-tyrosine zwitterion + tRNA(Tyr) | intracellular | 6.1.1.1 | Rpic_0372 or MetaCyc_GH94_373_MONOMER | -
L-proline:tRNA(Pro) ligase (AMP-forming) | H(+) + diphosphate(3-) + AMP + L-prolyl-tRNA(Pro) <=> L-proline + ATP + tRNA(Pro) | intracellular | 6.1.1.15 | Rpic_3061 or MetaCyc_GH94_3100_MONOMER | -

Subsystem: Aminoacyl-tRNA biosynthesis